blankName (saracardoso/Metabolic_Models): Formation and hydrolysis of cholesterol esters
Organism: Homo sapiens
173 reactions and 4 genes.

1. MAR03538, EC 3.1.1.13
   cholesterol-ester-laur + H2O → cholesterol + H+ + lauric acid  (lysosome)
   Genes: LIPA or CEL Closed in the default model.

2. MAR03539, EC 3.1.1.13
   cholesterol-ester-tridec + H2O → cholesterol + H+ + tridecylic acid  (lysosome)
   Genes: LIPA or CEL Closed in the default model.

3. MAR03540, EC 3.1.1.13
   cholesterol-ester-myrist + H2O → cholesterol + H+ + myristic acid  (lysosome)
   Genes: LIPA or CEL Closed in the default model.

4. MAR03541, EC 3.1.1.13
   cholesterol-ester-9-tetrade + H2O → (9E)-tetradecenoic acid + cholesterol + H+  (lysosome)
   Genes: LIPA or CEL Closed in the default model.

5. MAR03542, EC 3.1.1.13
   cholesterol-ester-7-tetrade + H2O → (7Z)-tetradecenoic acid + cholesterol + H+  (lysosome)
   Genes: LIPA or CEL Closed in the default model.

6. MAR03543, EC 3.1.1.13
   cholesterol-ester-5-tetra + H2O → cholesterol + H+ + physeteric acid  (lysosome)
   Genes: LIPA or CEL Closed in the default model.

7. MAR03544, EC 3.1.1.13
   cholesterol-ester-penta + H2O → cholesterol + H+ + pentadecylic acid  (lysosome)
   Genes: LIPA or CEL Closed in the default model.

8. MAR03545, EC 3.1.1.13
   cholesterol-ester-palm + H2O → cholesterol + H+ + palmitate  (lysosome)
   Genes: LIPA or CEL
   Evidence: PMID 11230747, 8112342 Closed in the default model.

9. MAR03546, EC 3.1.1.13
   cholesterol-ester-7-hexa + H2O → 7-palmitoleic acid + cholesterol + H+  (lysosome)
   Genes: LIPA or CEL Closed in the default model.

10. MAR03547, EC 3.1.1.13
   cholesterol-ester-palmn + H2O → cholesterol + H+ + palmitolate  (lysosome)
   Genes: LIPA or CEL Closed in the default model.

11. MAR03548, EC 3.1.1.13
   cholesterol-ester-hepta + H2O → cholesterol + H+ + margaric acid  (lysosome)
   Genes: LIPA or CEL Closed in the default model.

12. MAR03549, EC 3.1.1.13
   cholesterol-ester-10-hepta + H2O → (10Z)-heptadecenoic acid + cholesterol + H+  (lysosome)
   Genes: LIPA or CEL Closed in the default model.

13. MAR03550, EC 3.1.1.13
   cholesterol-ester-9-heptade + H2O → 9-heptadecylenic acid + cholesterol + H+  (lysosome)
   Genes: LIPA or CEL Closed in the default model.

14. MAR03551, EC 3.1.1.13
   cholesterol-ester-stea + H2O → cholesterol + H+ + stearate  (lysosome)
   Genes: LIPA or CEL
   Evidence: PMID 11230747, 8112342 Closed in the default model.

15. MAR03552, EC 3.1.1.13
   cholesterol-ester-ol + H2O → cholesterol + H+ + oleate  (lysosome)
   Genes: LIPA or CEL
   Evidence: PMID 11230747, 8112342 Closed in the default model.

16. MAR03553, EC 3.1.1.13
   cholesterol-ester-13-octade + H2O → (13Z)-octadecenoic acid + cholesterol + H+  (lysosome)
   Genes: LIPA or CEL Closed in the default model.

17. MAR03554, EC 3.1.1.13
   cholesterol-ester-cis-vac + H2O → cholesterol + cis-vaccenic acid + H+  (lysosome)
   Genes: LIPA or CEL Closed in the default model.

18. MAR03555, EC 3.1.1.13
   cholesterol-ester-9-octa + H2O → cholesterol + elaidate + H+  (lysosome)
   Genes: LIPA or CEL Closed in the default model.

19. MAR03556, EC 3.1.1.13
   cholesterol-ester-7-octade + H2O → (7Z)-octadecenoic acid + cholesterol + H+  (lysosome)
   Genes: LIPA or CEL Closed in the default model.

20. MAR03557, EC 3.1.1.13
   cholesterol-ester-6,9-octa + H2O → (6Z,9Z)-octadecadienoic acid + cholesterol + H+  (lysosome)
   Genes: LIPA or CEL Closed in the default model.

21. MAR03558, EC 3.1.1.13
   cholesterol-ester-nanode + H2O → cholesterol + H+ + nonadecylic acid  (lysosome)
   Genes: LIPA or CEL Closed in the default model.

22. MAR03559, EC 3.1.1.13
   cholesterol-ester-eico + H2O → cholesterol + eicosanoate + H+  (lysosome)
   Genes: LIPA or CEL Closed in the default model.

23. MAR03560, EC 3.1.1.13
   cholesterol-ester-13-eicose + H2O → (13Z)-eicosenoic acid + cholesterol + H+  (lysosome)
   Genes: LIPA or CEL Closed in the default model.

24. MAR03561, EC 3.1.1.13
   cholesterol-ester-11-eico + H2O → cholesterol + cis-gondoic acid + H+  (lysosome)
   Genes: LIPA or CEL Closed in the default model.

25. MAR03562, EC 3.1.1.13
   cholesterol-ester-9-eicose + H2O → 9-eicosenoic acid + cholesterol + H+  (lysosome)
   Genes: LIPA or CEL Closed in the default model.

26. MAR03563, EC 3.1.1.13
   cholesterol-ester-8,11-eico + H2O → 8,11-eicosadienoic acid + cholesterol + H+  (lysosome)
   Genes: LIPA or CEL Closed in the default model.

27. MAR03564, EC 3.1.1.13
   cholesterol-ester-5,8,11-eico + H2O → cholesterol + H+ + mead acid  (lysosome)
   Genes: LIPA or CEL Closed in the default model.

28. MAR03565, EC 3.1.1.13
   cholesterol-ester-heneico + H2O → cholesterol + H+ + henicosanoic acid  (lysosome)
   Genes: LIPA or CEL Closed in the default model.

29. MAR03566, EC 3.1.1.13
   cholesterol-ester-docosa + H2O → behenic acid + cholesterol + H+  (lysosome)
   Genes: LIPA or CEL Closed in the default model.

30. MAR03567, EC 3.1.1.13
   cholesterol-ester-13-docose + H2O → cholesterol + cis-erucic acid + H+  (lysosome)
   Genes: LIPA or CEL Closed in the default model.

31. MAR03568, EC 3.1.1.13
   cholesterol-ester-11-docose + H2O → cholesterol + cis-cetoleic acid + H+  (lysosome)
   Genes: LIPA or CEL Closed in the default model.

32. MAR03569, EC 3.1.1.13
   cholesterol-ester-trico + H2O → cholesterol + H+ + tricosanoic acid  (lysosome)
   Genes: LIPA or CEL Closed in the default model.

33. MAR03570, EC 3.1.1.13
   cholesterol-ester-tetraco + H2O → cholesterol + H+ + lignocerate  (lysosome)
   Genes: LIPA or CEL Closed in the default model.

34. MAR03571, EC 3.1.1.13
   cholesterol-ester-15-tetra + H2O → cholesterol + H+ + nervonic acid  (lysosome)
   Genes: LIPA or CEL Closed in the default model.

35. MAR03572, EC 3.1.1.13
   cholesterol-ester-hexacosa + H2O → cerotic acid + cholesterol + H+  (lysosome)
   Genes: LIPA or CEL Closed in the default model.

36. MAR03573, EC 3.1.1.13
   cholesterol-ester-hexecose + H2O → cholesterol + H+ + ximenic acid  (lysosome)
   Genes: LIPA or CEL Closed in the default model.

37. MAR03574, EC 3.1.1.13
   cholesterol-ester-linolen + H2O → cholesterol + H+ + linolenate  (lysosome)
   Genes: LIPA or CEL Closed in the default model.

38. MAR03575, EC 3.1.1.13
   cholesterol-ester-6,9,12,15-octa + H2O → cholesterol + H+ + stearidonic acid  (lysosome)
   Genes: LIPA or CEL Closed in the default model.

39. MAR03576, EC 3.1.1.13
   cholesterol-ester-8,11,14,17-eico + H2O → cholesterol + H+ + omega-3-arachidonic acid  (lysosome)
   Genes: LIPA or CEL Closed in the default model.

40. MAR03577, EC 3.1.1.13
   cholesterol-ester-5,8,11,14,17-eico + H2O → cholesterol + EPA + H+  (lysosome)
   Genes: LIPA or CEL Closed in the default model.

41. MAR03578, EC 3.1.1.13
   cholesterol-ester-7,10,13,16,19-docosa + H2O → cholesterol + DPA + H+  (lysosome)
   Genes: LIPA or CEL Closed in the default model.

42. MAR03579, EC 3.1.1.13
   cholesterol-ester-9,12,15,18,21-tetra + H2O → (9Z,12Z,15Z,18Z,21Z)-TPA + cholesterol + H+  (lysosome)
   Genes: LIPA or CEL Closed in the default model.

43. MAR03580, EC 3.1.1.13
   cholesterol-ester-6,9,12,15,18,21-tetra + H2O → (6Z,9Z,12Z,15Z,18Z,21Z)-THA + cholesterol + H+  (lysosome)
   Genes: LIPA or CEL Closed in the default model.

44. MAR03581, EC 3.1.1.13
   cholesterol-ester-4,7,10,13,16,19-doco + H2O → cholesterol + DHA + H+  (lysosome)
   Genes: LIPA or CEL Closed in the default model.

45. MAR03582, EC 3.1.1.13
   cholesterol-ester-11,14,17-eico + H2O → (11Z,14Z,17Z)-eicosatrienoic acid + cholesterol + H+  (lysosome)
   Genes: LIPA or CEL Closed in the default model.

46. MAR03583, EC 3.1.1.13
   cholesterol-ester-13,16,19-doco + H2O → 13,16,19-docosatrienoic acid + cholesterol + H+  (lysosome)
   Genes: LIPA or CEL Closed in the default model.

47. MAR03584, EC 3.1.1.13
   cholesterol-ester-10,13,16,19-docosa + H2O → 10,13,16,19-docosatetraenoic acid + cholesterol + H+  (lysosome)
   Genes: LIPA or CEL Closed in the default model.

48. MAR03585, EC 3.1.1.13
   cholesterol-ester-12,15,18,21-tetracosa + H2O → 12,15,18,21-tetracosatetraenoic acid + cholesterol + H+  (lysosome)
   Genes: LIPA or CEL Closed in the default model.

49. MAR03586, EC 3.1.1.13
   cholesterol-ester-lin + H2O → cholesterol + H+ + linoleate  (lysosome)
   Genes: LIPA or CEL
   Evidence: PMID 11230747, 8112342 Closed in the default model.

50. MAR03587, EC 3.1.1.13
   cholesterol-ester-gamma-lin + H2O → cholesterol + gamma-linolenate + H+  (lysosome)
   Genes: LIPA or CEL Closed in the default model.

51. MAR03588, EC 3.1.1.13
   cholesterol-ester-dihomo-gamma + H2O → cholesterol + dihomo-gamma-linolenate + H+  (lysosome)
   Genes: LIPA or CEL Closed in the default model.

52. MAR03589, EC 3.1.1.13
   cholesterol-ester-arach + H2O → arachidonate + cholesterol + H+  (lysosome)
   Genes: LIPA or CEL
   Evidence: PMID 11230747, 8112342 Closed in the default model.

53. MAR03590, EC 3.1.1.13
   cholesterol-ester-7,10,13,16-docosa + H2O → adrenic acid + cholesterol + H+  (lysosome)
   Genes: LIPA or CEL Closed in the default model.

54. MAR03591, EC 3.1.1.13
   cholesterol-ester-9,12,15,18-tetraco + H2O → (9Z,12Z,15Z,18Z)-TTA + cholesterol + H+  (lysosome)
   Genes: LIPA or CEL Closed in the default model.

55. MAR03592, EC 3.1.1.13
   cholesterol-ester-6,9,12,15,18-tetraco + H2O → (6Z,9Z,12Z,15Z,18Z)-TPA + cholesterol + H+  (lysosome)
   Genes: LIPA or CEL Closed in the default model.

56. MAR03593, EC 3.1.1.13
   cholesterol-ester-4,7,10,13,16-docosa + H2O → (4Z,7Z,10Z,13Z,16Z)-DPA + cholesterol + H+  (lysosome)
   Genes: LIPA or CEL Closed in the default model.

57. MAR03594, EC 3.1.1.13
   cholesterol-ester-11,14-eicosa + H2O → (11Z,14Z)-eicosadienoic acid + cholesterol + H+  (lysosome)
   Genes: LIPA or CEL Closed in the default model.

58. MAR03595, EC 3.1.1.13
   cholesterol-ester-13,16-docosa + H2O → (13Z,16Z)-docosadienoic acid + cholesterol + H+  (lysosome)
   Genes: LIPA or CEL Closed in the default model.

59. MAR03596, EC 3.1.1.13
   cholesterol-ester-10,13,16-docosa + H2O → 10,13,16-docosatriynoic acid + cholesterol + H+  (lysosome)
   Genes: LIPA or CEL Closed in the default model.

60. MAR03625, EC 2.3.1.26
   cholesterol + lauroyl-CoA → cholesterol-ester-laur + CoA  (endoplasmic reticulum)
   Genes: SOAT1 or SOAT2

61. MAR03684, EC 3.1.1.13
   cholesterol-ester-laur + H2O → cholesterol + H+ + lauric acid  (endoplasmic reticulum)
   Genes: LIPA or CEL Closed in the default model.

62. MAR03626, EC 2.3.1.26
   cholesterol + tridecanoyl-CoA → cholesterol-ester-tridec + CoA  (endoplasmic reticulum)
   Genes: SOAT1 or SOAT2

63. MAR03685, EC 3.1.1.13
   cholesterol-ester-tridec + H2O → cholesterol + H+ + tridecylic acid  (endoplasmic reticulum)
   Genes: LIPA or CEL Closed in the default model.

64. MAR03627, EC 2.3.1.26
   cholesterol + myristoyl-CoA → cholesterol-ester-myrist + CoA  (endoplasmic reticulum)
   Genes: SOAT1 or SOAT2

65. MAR03686, EC 3.1.1.13
   cholesterol-ester-myrist + H2O → cholesterol + H+ + myristic acid  (endoplasmic reticulum)
   Genes: LIPA or CEL Closed in the default model.

66. MAR03628, EC 2.3.1.26
   (9E)-tetradecenoyl-CoA + cholesterol → cholesterol-ester-9-tetrade + CoA  (endoplasmic reticulum)
   Genes: SOAT1 or SOAT2

67. MAR03687, EC 3.1.1.13
   cholesterol-ester-9-tetrade + H2O → (9E)-tetradecenoic acid + cholesterol + H+  (endoplasmic reticulum)
   Genes: LIPA or CEL Closed in the default model.

68. MAR03629, EC 2.3.1.26
   (7Z)-tetradecenoyl-CoA + cholesterol → cholesterol-ester-7-tetrade + CoA  (endoplasmic reticulum)
   Genes: SOAT1 or SOAT2

69. MAR03688, EC 3.1.1.13
   cholesterol-ester-7-tetrade + H2O → (7Z)-tetradecenoic acid + cholesterol + H+  (endoplasmic reticulum)
   Genes: LIPA or CEL Closed in the default model.

70. MAR03630, EC 2.3.1.26
   5-tetradecenoyl-CoA + cholesterol → cholesterol-ester-5-tetra + CoA  (endoplasmic reticulum)
   Genes: SOAT1 or SOAT2

71. MAR03689, EC 3.1.1.13
   cholesterol-ester-5-tetra + H2O → cholesterol + H+ + physeteric acid  (endoplasmic reticulum)
   Genes: LIPA or CEL Closed in the default model.

72. MAR03631, EC 2.3.1.26
   cholesterol + pentadecanoyl-CoA → cholesterol-ester-penta + CoA  (endoplasmic reticulum)
   Genes: SOAT1 or SOAT2

73. MAR03690, EC 3.1.1.13
   cholesterol-ester-penta + H2O → cholesterol + H+ + pentadecylic acid  (endoplasmic reticulum)
   Genes: LIPA or CEL Closed in the default model.

74. MAR03632, EC 2.3.1.26
   cholesterol + palmitoyl-CoA → cholesterol-ester-palm + CoA  (endoplasmic reticulum)
   Genes: SOAT1 or SOAT2
   Evidence: PMID 2760547, 7822296, 9242919

75. MAR03691, EC 3.1.1.13
   cholesterol-ester-palm + H2O → cholesterol + H+ + palmitate  (endoplasmic reticulum)
   Genes: LIPA or CEL
   Evidence: PMID 11230747, 8112342 Closed in the default model.

76. MAR03633, EC 2.3.1.26
   7-hexadecenoyl-CoA + cholesterol → cholesterol-ester-7-hexa + CoA  (endoplasmic reticulum)
   Genes: SOAT1 or SOAT2

77. MAR03692, EC 3.1.1.13
   cholesterol-ester-7-hexa + H2O → 7-palmitoleic acid + cholesterol + H+  (endoplasmic reticulum)
   Genes: LIPA or CEL Closed in the default model.

78. MAR03634, EC 2.3.1.26
   cholesterol + palmitoleoyl-CoA → cholesterol-ester-palmn + CoA  (endoplasmic reticulum)
   Genes: SOAT1 or SOAT2
   Evidence: PMID 2760547, 7822296, 9242919

79. MAR03693, EC 3.1.1.13
   cholesterol-ester-palmn + H2O → cholesterol + H+ + palmitolate  (endoplasmic reticulum)
   Genes: LIPA or CEL
   Evidence: PMID 11230747, 8112342 Closed in the default model.

80. MAR03635, EC 2.3.1.26
   cholesterol + heptadecanoyl-CoA → cholesterol-ester-hepta + CoA  (endoplasmic reticulum)
   Genes: SOAT1 or SOAT2

81. MAR03694, EC 3.1.1.13
   cholesterol-ester-hepta + H2O → cholesterol + H+ + margaric acid  (endoplasmic reticulum)
   Genes: LIPA or CEL Closed in the default model.

82. MAR03636, EC 2.3.1.26
   (10Z)-heptadecenoyl-CoA + cholesterol → cholesterol-ester-10-hepta + CoA  (endoplasmic reticulum)
   Genes: SOAT1 or SOAT2

83. MAR03695, EC 3.1.1.13
   cholesterol-ester-10-hepta + H2O → (10Z)-heptadecenoic acid + cholesterol + H+  (endoplasmic reticulum)
   Genes: LIPA or CEL Closed in the default model.

84. MAR03637, EC 2.3.1.26
   9-heptadecenoyl-CoA + cholesterol → cholesterol-ester-9-heptade + CoA  (endoplasmic reticulum)
   Genes: SOAT1 or SOAT2

85. MAR03696, EC 3.1.1.13
   cholesterol-ester-9-heptade + H2O → 9-heptadecylenic acid + cholesterol + H+  (endoplasmic reticulum)
   Genes: LIPA or CEL Closed in the default model.

86. MAR03638, EC 2.3.1.26
   cholesterol + stearoyl-CoA → cholesterol-ester-stea + CoA  (endoplasmic reticulum)
   Genes: SOAT1 or SOAT2
   Evidence: PMID 2760547, 7822296, 9242919

87. MAR03697, EC 3.1.1.13
   cholesterol-ester-stea + H2O → cholesterol + H+ + stearate  (endoplasmic reticulum)
   Genes: LIPA or CEL
   Evidence: PMID 11230747, 8112342 Closed in the default model.

88. MAR03639, EC 2.3.1.26
   (13Z)-octadecenoyl-CoA + cholesterol → cholesterol-ester-13-octade + CoA  (endoplasmic reticulum)
   Genes: SOAT1 or SOAT2

89. MAR03698, EC 3.1.1.13
   cholesterol-ester-13-octade + H2O → (13Z)-octadecenoic acid + cholesterol + H+  (endoplasmic reticulum)
   Genes: LIPA or CEL Closed in the default model.

90. MAR03640, EC 2.3.1.26
   cholesterol + cis-vaccenoyl-CoA → cholesterol-ester-cis-vac + CoA  (endoplasmic reticulum)
   Genes: SOAT1 or SOAT2

91. MAR03699, EC 3.1.1.13
   cholesterol-ester-cis-vac + H2O → cholesterol + cis-vaccenic acid + H+  (endoplasmic reticulum)
   Genes: LIPA or CEL Closed in the default model.

92. MAR03641, EC 2.3.1.26
   cholesterol + oleoyl-CoA → cholesterol-ester-ol + CoA  (endoplasmic reticulum)
   Genes: SOAT1 or SOAT2
   Evidence: PMID 2760547, 7822296, 9242919

93. MAR03700, EC 3.1.1.13
   cholesterol-ester-ol + H2O → cholesterol + H+ + oleate  (endoplasmic reticulum)
   Genes: LIPA or CEL
   Evidence: PMID 11230747, 8112342 Closed in the default model.

94. MAR03642, EC 2.3.1.26
   (9E)-octadecenoyl-CoA + cholesterol → cholesterol-ester-9-octa + CoA  (endoplasmic reticulum)
   Genes: SOAT1 or SOAT2

95. MAR03701, EC 3.1.1.13
   cholesterol-ester-9-octa + H2O → cholesterol + elaidate + H+  (endoplasmic reticulum)
   Genes: LIPA or CEL Closed in the default model.

96. MAR03643, EC 2.3.1.26
   (7Z)-octadecenoyl-CoA + cholesterol → cholesterol-ester-7-octade + CoA  (endoplasmic reticulum)
   Genes: SOAT1 or SOAT2

97. MAR03644, EC 2.3.1.26
   (6Z,9Z)-octadecadienoyl-CoA + cholesterol → cholesterol-ester-6,9-octa + CoA  (endoplasmic reticulum)
   Genes: SOAT1 or SOAT2

98. MAR03703, EC 3.1.1.13
   cholesterol-ester-6,9-octa + H2O → (6Z,9Z)-octadecadienoic acid + cholesterol + H+  (endoplasmic reticulum)
   Genes: LIPA or CEL Closed in the default model.

99. MAR03645, EC 2.3.1.26
   cholesterol + nonadecanoyl-CoA → cholesterol-ester-nanode + CoA  (endoplasmic reticulum)
   Genes: SOAT1 or SOAT2

100. MAR03704, EC 3.1.1.13
   cholesterol-ester-nanode + H2O → cholesterol + H+ + nonadecylic acid  (endoplasmic reticulum)
   Genes: LIPA or CEL Closed in the default model.

101. MAR03646, EC 2.3.1.26
   cholesterol + eicosanoyl-CoA → cholesterol-ester-eico + CoA  (endoplasmic reticulum)
   Genes: SOAT1 or SOAT2

102. MAR03705, EC 3.1.1.13
   cholesterol-ester-eico + H2O → cholesterol + eicosanoate + H+  (endoplasmic reticulum)
   Genes: LIPA or CEL Closed in the default model.

103. MAR03647, EC 2.3.1.26
   (13Z)-eicosenoyl-CoA + cholesterol → cholesterol-ester-13-eicose + CoA  (endoplasmic reticulum)
   Genes: SOAT1 or SOAT2

104. MAR03706, EC 3.1.1.13
   cholesterol-ester-13-eicose + H2O → (13Z)-eicosenoic acid + cholesterol + H+  (endoplasmic reticulum)
   Genes: LIPA or CEL Closed in the default model.

105. MAR03648, EC 2.3.1.26
   (11Z)-eicosenoyl-CoA + cholesterol → cholesterol-ester-11-eico + CoA  (endoplasmic reticulum)
   Genes: SOAT1 or SOAT2

106. MAR03707, EC 3.1.1.13
   cholesterol-ester-11-eico + H2O → cholesterol + cis-gondoic acid + H+  (endoplasmic reticulum)
   Genes: LIPA or CEL Closed in the default model.

107. MAR03649, EC 2.3.1.26
   9-eicosenoyl-CoA + cholesterol → cholesterol-ester-9-eicose + CoA  (endoplasmic reticulum)
   Genes: SOAT1 or SOAT2

108. MAR03708, EC 3.1.1.13
   cholesterol-ester-9-eicose + H2O → 9-eicosenoic acid + cholesterol + H+  (endoplasmic reticulum)
   Genes: LIPA or CEL Closed in the default model.

109. MAR03650, EC 2.3.1.26
   (8Z,11Z)-eicosadienoyl-CoA + cholesterol → cholesterol-ester-8,11-eico + CoA  (endoplasmic reticulum)
   Genes: SOAT1 or SOAT2

110. MAR03709, EC 3.1.1.13
   cholesterol-ester-8,11-eico + H2O → 8,11-eicosadienoic acid + cholesterol + H+  (endoplasmic reticulum)
   Genes: LIPA or CEL Closed in the default model.

111. MAR03651, EC 2.3.1.26
   (5Z,8Z,11Z)-eicosatrienoyl-CoA + cholesterol → cholesterol-ester-5,8,11-eico + CoA  (endoplasmic reticulum)
   Genes: SOAT1 or SOAT2

112. MAR03710, EC 3.1.1.13
   cholesterol-ester-5,8,11-eico + H2O → cholesterol + H+ + mead acid  (endoplasmic reticulum)
   Genes: LIPA or CEL Closed in the default model.

113. MAR03652, EC 2.3.1.26
   cholesterol + heneicosanoyl-CoA → cholesterol-ester-heneico + CoA  (endoplasmic reticulum)
   Genes: SOAT1 or SOAT2

114. MAR03711, EC 3.1.1.13
   cholesterol-ester-heneico + H2O → cholesterol + H+ + henicosanoic acid  (endoplasmic reticulum)
   Genes: LIPA or CEL Closed in the default model.

115. MAR03653, EC 2.3.1.26
   cholesterol + docosanoyl-CoA → cholesterol-ester-docosa + CoA  (endoplasmic reticulum)
   Genes: SOAT1 or SOAT2

116. MAR03712, EC 3.1.1.13
   cholesterol-ester-docosa + H2O → behenic acid + cholesterol + H+  (endoplasmic reticulum)
   Genes: LIPA or CEL Closed in the default model.

117. MAR03654, EC 2.3.1.26
   (13Z)-docosenoyl-CoA + cholesterol → cholesterol-ester-13-docose + CoA  (endoplasmic reticulum)
   Genes: SOAT1 or SOAT2

118. MAR03713, EC 3.1.1.13
   cholesterol-ester-13-docose + H2O → cholesterol + cis-erucic acid + H+  (endoplasmic reticulum)
   Genes: LIPA or CEL Closed in the default model.

119. MAR03655, EC 2.3.1.26
   (11Z)-docosenoyl-CoA + cholesterol → cholesterol-ester-11-docose + CoA  (endoplasmic reticulum)
   Genes: SOAT1 or SOAT2

120. MAR03714, EC 3.1.1.13
   cholesterol-ester-11-docose + H2O → cholesterol + cis-cetoleic acid + H+  (endoplasmic reticulum)
   Genes: LIPA or CEL Closed in the default model.

121. MAR03656, EC 2.3.1.26
   cholesterol + tricosanoyl-CoA → cholesterol-ester-trico + CoA  (endoplasmic reticulum)
   Genes: SOAT1 or SOAT2

122. MAR03715, EC 3.1.1.13
   cholesterol-ester-trico + H2O → cholesterol + H+ + tricosanoic acid  (endoplasmic reticulum)
   Genes: LIPA or CEL Closed in the default model.

123. MAR03657, EC 2.3.1.26
   cholesterol + tetracosanoyl-CoA → cholesterol-ester-tetraco + CoA  (endoplasmic reticulum)
   Genes: SOAT1 or SOAT2

124. MAR03716, EC 3.1.1.13
   cholesterol-ester-tetraco + H2O → cholesterol + H+ + lignocerate  (endoplasmic reticulum)
   Genes: LIPA or CEL Closed in the default model.

125. MAR03658, EC 2.3.1.26
   (15Z)-tetracosenoyl-CoA + cholesterol → cholesterol-ester-15-tetra + CoA  (endoplasmic reticulum)
   Genes: SOAT1 or SOAT2

126. MAR03717, EC 3.1.1.13
   cholesterol-ester-15-tetra + H2O → cholesterol + H+ + nervonic acid  (endoplasmic reticulum)
   Genes: LIPA or CEL Closed in the default model.

127. MAR03659, EC 2.3.1.26
   cholesterol + hexacosanoyl-CoA → cholesterol-ester-hexacosa + CoA  (endoplasmic reticulum)
   Genes: SOAT1 or SOAT2

128. MAR03718, EC 3.1.1.13
   cholesterol-ester-hexacosa + H2O → cerotic acid + cholesterol + H+  (endoplasmic reticulum)
   Genes: LIPA or CEL Closed in the default model.

129. MAR03660, EC 2.3.1.26
   cholesterol + hexacosenoyl-CoA → cholesterol-ester-hexecose + CoA  (endoplasmic reticulum)
   Genes: SOAT1 or SOAT2

130. MAR03719, EC 3.1.1.13
   cholesterol-ester-hexecose + H2O → cholesterol + H+ + ximenic acid  (endoplasmic reticulum)
   Genes: LIPA or CEL Closed in the default model.

131. MAR03661, EC 2.3.1.26
   cholesterol + linolenoyl-CoA → cholesterol-ester-linolen + CoA  (endoplasmic reticulum)
   Genes: SOAT1 or SOAT2
   Evidence: PMID 2760547, 7822296, 9242919

132. MAR03720, EC 3.1.1.13
   cholesterol-ester-linolen + H2O → cholesterol + H+ + linolenate  (endoplasmic reticulum)
   Genes: LIPA or CEL
   Evidence: PMID 11230747, 8112342 Closed in the default model.

133. MAR03662, EC 2.3.1.26
   (6Z,9Z,12Z,15Z)-octadecatetraenoyl-CoA + cholesterol → cholesterol-ester-6,9,12,15-octa + CoA  (endoplasmic reticulum)
   Genes: SOAT1 or SOAT2

134. MAR03721, EC 3.1.1.13
   cholesterol-ester-6,9,12,15-octa + H2O → cholesterol + H+ + stearidonic acid  (endoplasmic reticulum)
   Genes: LIPA or CEL Closed in the default model.

135. MAR03663, EC 2.3.1.26
   (8Z,11Z,14Z,17Z)-eicosatetraenoyl-CoA + cholesterol → cholesterol-ester-8,11,14,17-eico + CoA  (endoplasmic reticulum)
   Genes: SOAT1 or SOAT2

136. MAR03722, EC 3.1.1.13
   cholesterol-ester-8,11,14,17-eico + H2O → cholesterol + H+ + omega-3-arachidonic acid  (endoplasmic reticulum)
   Genes: LIPA or CEL Closed in the default model.

137. MAR03664, EC 2.3.1.26
   (5Z,8Z,11Z,14Z,17Z)-eicosapentaenoyl-CoA + cholesterol → cholesterol-ester-5,8,11,14,17-eico + CoA  (endoplasmic reticulum)
   Genes: SOAT1 or SOAT2

138. MAR03723, EC 3.1.1.13
   cholesterol-ester-5,8,11,14,17-eico + H2O → cholesterol + EPA + H+  (endoplasmic reticulum)
   Genes: LIPA or CEL Closed in the default model.

139. MAR03665, EC 2.3.1.26
   (7Z,10Z,13Z,16Z,19Z)-docosapentaenoyl-CoA + cholesterol → cholesterol-ester-7,10,13,16,19-docosa + CoA  (endoplasmic reticulum)
   Genes: SOAT1 or SOAT2

140. MAR03724, EC 3.1.1.13
   cholesterol-ester-7,10,13,16,19-docosa + H2O → cholesterol + DPA + H+  (endoplasmic reticulum)
   Genes: LIPA or CEL Closed in the default model.

141. MAR03666, EC 2.3.1.26
   (9Z,12Z,15Z,18Z,21Z)-tetracosapentaenoyl-CoA + cholesterol → cholesterol-ester-9,12,15,18,21-tetra + CoA  (endoplasmic reticulum)
   Genes: SOAT1 or SOAT2

142. MAR03725, EC 3.1.1.13
   cholesterol-ester-9,12,15,18,21-tetra + H2O → (9Z,12Z,15Z,18Z,21Z)-TPA + cholesterol + H+  (endoplasmic reticulum)
   Genes: LIPA or CEL Closed in the default model.

143. MAR03667, EC 2.3.1.26
   (6Z,9Z,12Z,15Z,18Z,21Z)-tetracosahexaenoyl-CoA + cholesterol → cholesterol-ester-6,9,12,15,18,21-tetra + CoA  (endoplasmic reticulum)
   Genes: SOAT1 or SOAT2

144. MAR03726, EC 3.1.1.13
   cholesterol-ester-6,9,12,15,18,21-tetra + H2O → (6Z,9Z,12Z,15Z,18Z,21Z)-THA + cholesterol + H+  (endoplasmic reticulum)
   Genes: LIPA or CEL Closed in the default model.

145. MAR03668, EC 2.3.1.26
   (4Z,7Z,10Z,13Z,16Z,19Z)-docosahexaenoyl-CoA + cholesterol → cholesterol-ester-4,7,10,13,16,19-doco + CoA  (endoplasmic reticulum)
   Genes: SOAT1 or SOAT2

146. MAR03727, EC 3.1.1.13
   cholesterol-ester-4,7,10,13,16,19-doco + H2O → cholesterol + DHA + H+  (endoplasmic reticulum)
   Genes: LIPA or CEL Closed in the default model.

147. MAR03669, EC 2.3.1.26
   (11Z,14Z,17Z)-eicosatrienoyl-CoA + cholesterol → cholesterol-ester-11,14,17-eico + CoA  (endoplasmic reticulum)
   Genes: SOAT1 or SOAT2

148. MAR03728, EC 3.1.1.13
   cholesterol-ester-11,14,17-eico + H2O → (11Z,14Z,17Z)-eicosatrienoic acid + cholesterol + H+  (endoplasmic reticulum)
   Genes: LIPA or CEL Closed in the default model.

149. MAR03670, EC 2.3.1.26
   13,16,19-docosatrienoyl-CoA + cholesterol → cholesterol-ester-13,16,19-doco + CoA  (endoplasmic reticulum)
   Genes: SOAT1 or SOAT2

150. MAR03729, EC 3.1.1.13
   cholesterol-ester-13,16,19-doco + H2O → 13,16,19-docosatrienoic acid + cholesterol + H+  (endoplasmic reticulum)
   Genes: LIPA or CEL Closed in the default model.

151. MAR03671, EC 2.3.1.26
   10,13,16,19-docosatetraenoyl-CoA + cholesterol → cholesterol-ester-10,13,16,19-docosa + CoA  (endoplasmic reticulum)
   Genes: SOAT1 or SOAT2

152. MAR03672, EC 2.3.1.26
   12,15,18,21-tetracosatetraenoyl-CoA + cholesterol → cholesterol-ester-12,15,18,21-tetracosa + CoA  (endoplasmic reticulum)
   Genes: SOAT1 or SOAT2

153. MAR03673, EC 2.3.1.26
   cholesterol + linoleoyl-CoA → cholesterol-ester-lin + CoA  (endoplasmic reticulum)
   Genes: SOAT1 or SOAT2
   Evidence: PMID 2760547, 7822296, 9242919

154. MAR03732, EC 3.1.1.13
   cholesterol-ester-lin + H2O → cholesterol + H+ + linoleate  (endoplasmic reticulum)
   Genes: LIPA or CEL
   Evidence: PMID 11230747, 8112342 Closed in the default model.

155. MAR03674, EC 2.3.1.26
   cholesterol + gamma-linolenoyl-CoA → cholesterol-ester-gamma-lin + CoA  (endoplasmic reticulum)
   Genes: SOAT1 or SOAT2
   Evidence: PMID 2760547, 7822296, 9242919

156. MAR03733, EC 3.1.1.13
   cholesterol-ester-gamma-lin + H2O → cholesterol + gamma-linolenate + H+  (endoplasmic reticulum)
   Genes: LIPA or CEL
   Evidence: PMID 11230747, 8112342 Closed in the default model.

157. MAR03675, EC 2.3.1.26
   cholesterol + dihomo-gamma-linolenoyl-CoA → cholesterol-ester-dihomo-gamma + CoA  (endoplasmic reticulum)
   Genes: SOAT1 or SOAT2

158. MAR03734, EC 3.1.1.13
   cholesterol-ester-dihomo-gamma + H2O → cholesterol + dihomo-gamma-linolenate + H+  (endoplasmic reticulum)
   Genes: LIPA or CEL Closed in the default model.

159. MAR03676, EC 2.3.1.26
   arachidonyl-CoA + cholesterol → cholesterol-ester-arach + CoA  (endoplasmic reticulum)
   Genes: SOAT1 or SOAT2
   Evidence: PMID 2760547, 7822296, 9242919

160. MAR03735, EC 3.1.1.13
   cholesterol-ester-arach + H2O → arachidonate + cholesterol + H+  (endoplasmic reticulum)
   Genes: LIPA or CEL
   Evidence: PMID 11230747, 8112342 Closed in the default model.

161. MAR03677, EC 2.3.1.26
   (7Z,10Z,13Z,16Z)-docosatetraenoyl-CoA + cholesterol → cholesterol-ester-7,10,13,16-docosa + CoA  (endoplasmic reticulum)
   Genes: SOAT1 or SOAT2

162. MAR03736, EC 3.1.1.13
   cholesterol-ester-7,10,13,16-docosa + H2O → adrenic acid + cholesterol + H+  (endoplasmic reticulum)
   Genes: LIPA or CEL Closed in the default model.

163. MAR03678, EC 2.3.1.26
   (9Z,12Z,15Z,18Z)-tetracosatetraenoyl-CoA + cholesterol → cholesterol-ester-9,12,15,18-tetraco + CoA  (endoplasmic reticulum)
   Genes: SOAT1 or SOAT2

164. MAR03737, EC 3.1.1.13
   cholesterol-ester-9,12,15,18-tetraco + H2O → (9Z,12Z,15Z,18Z)-TTA + cholesterol + H+  (endoplasmic reticulum)
   Genes: LIPA or CEL Closed in the default model.

165. MAR03679, EC 2.3.1.26
   (6Z,9Z,12Z,15Z,18Z)-tetracosapentaenoyl-CoA + cholesterol → cholesterol-ester-6,9,12,15,18-tetraco + CoA  (endoplasmic reticulum)
   Genes: SOAT1 or SOAT2

166. MAR03738, EC 3.1.1.13
   cholesterol-ester-6,9,12,15,18-tetraco + H2O → (6Z,9Z,12Z,15Z,18Z)-TPA + cholesterol + H+  (endoplasmic reticulum)
   Genes: LIPA or CEL Closed in the default model.

167. MAR03680, EC 2.3.1.26
   (4Z,7Z,10Z,13Z,16Z)-docosapentaenoyl-CoA + cholesterol → cholesterol-ester-4,7,10,13,16-docosa + CoA  (endoplasmic reticulum)
   Genes: SOAT1 or SOAT2

168. MAR03739, EC 3.1.1.13
   cholesterol-ester-4,7,10,13,16-docosa + H2O → (4Z,7Z,10Z,13Z,16Z)-DPA + cholesterol + H+  (endoplasmic reticulum)
   Genes: LIPA or CEL Closed in the default model.

169. MAR03681, EC 2.3.1.26
   (11Z,14Z)-eicosadienoyl-CoA + cholesterol → cholesterol-ester-11,14-eicosa + CoA  (endoplasmic reticulum)
   Genes: SOAT1 or SOAT2

170. MAR03740, EC 3.1.1.13
   cholesterol-ester-11,14-eicosa + H2O → (11Z,14Z)-eicosadienoic acid + cholesterol + H+  (endoplasmic reticulum)
   Genes: LIPA or CEL Closed in the default model.

171. MAR03682, EC 2.3.1.26
   (13Z,16Z)-docosadienoyl-CoA + cholesterol → cholesterol-ester-13,16-docosa + CoA  (endoplasmic reticulum)
   Genes: SOAT1 or SOAT2

172. MAR03741, EC 3.1.1.13
   cholesterol-ester-13,16-docosa + H2O → (13Z,16Z)-docosadienoic acid + cholesterol + H+  (endoplasmic reticulum)
   Genes: LIPA or CEL Closed in the default model.

173. MAR03683, EC 2.3.1.26
   10,13,16-docosatrienoyl-CoA + cholesterol → cholesterol-ester-10,13,16-docosa + CoA  (endoplasmic reticulum)
   Genes: SOAT1 or SOAT2